LNT-DEGRADATION in an organism or community that the file does not name
Subsystem of TRUNC_100 (petemeng/metagenomics-best-practices), a genome-scale metabolic model of an organism or community that the file does not name. It holds 7 reactions and 3 genes.

- H2O [cytosol] + ATP [cytosol] + LACT [extracellular space] => H+ [cytosol] + ADP [cytosol] + Phosphate [cytosol] + LACT [cytosol]. ATP phosphohydrolase (disaccharide-importing) (EC 7.5.2.2), encoded by TRUNC_100__k141_32645_12.
- H2O [cytosol] + ATP [cytosol] + Amylotriose [extracellular space] => H+ [cytosol] + ADP [cytosol] + Phosphate [cytosol] + Amylotriose [cytosol]. ATP phosphohydrolase (disaccharide-importing) (EC 7.5.2.2), encoded by TRUNC_100__k141_21507_134 or TRUNC_100__k141_29181_70 or TRUNC_100__k141_32645_12.
- H2O [cytosol] + ATP [cytosol] + Maltoheptaose [extracellular space] => H+ [cytosol] + ADP [cytosol] + Phosphate [cytosol] + Maltoheptaose [cytosol]. ATP phosphohydrolase (disaccharide-importing) (EC 7.5.2.2), encoded by TRUNC_100__k141_32645_12.
- H2O [cytosol] + ATP [cytosol] + TRHL [extracellular space] => H+ [cytosol] + ADP [cytosol] + Phosphate [cytosol] + TRHL [cytosol]. ATP phosphohydrolase (disaccharide-importing) (EC 7.5.2.2), encoded by TRUNC_100__k141_32645_12.
- H2O [cytosol] + ATP [cytosol] + Stachyose [extracellular space] => H+ [cytosol] + ADP [cytosol] + Phosphate [cytosol] + Stachyose [cytosol]. ATP phosphohydrolase (disaccharide-importing) (EC 7.5.2.2), encoded by TRUNC_100__k141_32645_12.
- H2O [cytosol] + ATP [cytosol] + beta-Lactose [extracellular space] => H+ [cytosol] + ADP [cytosol] + Phosphate [cytosol] + beta-Lactose [cytosol]. ATP phosphohydrolase (lbeta-lactose importing) (EC 7.5.2.2), encoded by TRUNC_100__k141_32645_12.
- H2O [cytosol] + ATP [cytosol] + Lacto-N-biose [extracellular space] => H+ [cytosol] + ADP [cytosol] + Phosphate [cytosol] + Lacto-N-biose [cytosol]. Lacto-N-biose ABC transporter (EC 7.5.2.2), encoded by TRUNC_100__k141_32645_12.

Genes: TRUNC_100__k141_32645_12, TRUNC_100__k141_21507_134, TRUNC_100__k141_29181_70